One subsystem of 837.83 (emmamglass/PATHGENN), a genome-scale metabolic model of Porphyromonas gingivalis: 7 reactions and 7 genes.
The model file names no subsystems; reactions are grouped by the subsystem or pathway that their identifiers have in BiGG, VMH, KEGG or MetaCyc, so a group may be only a fragment of its pathway.
Gene identifiers with a prefix, such as pgi:PG_1195, appear to be sequence matches in KEGG and can belong to other species.

- Pimeloyl-CoA + L-Alanine + H+ <=> 8-Amino-7-oxononanoate + CoA + CO2 in the cytosol. 6-Carboxyhexanoyl-Coa:L-Alanine C-Carboxyhexanoyltransferase (Decarboxylating) (EC 2.3.1.47), encoded by pgi:PG_1195 or pgi:PG_1780.
- S-Adenosyl-L-methionine + 8-Amino-7-oxononanoate <=> S-Adenosyl-4-methylthio-2-oxobutanoate + 7-8-Diaminononanoate in the cytosol. 7,8-diaminonanoate transaminase (EC 2.6.1.62), encoded by pgi:PG_2080.
- 7-8-Diaminononanoate + ATP + CO2 => Dethiobiotin + ADP + Phosphate + 3 H+ in the cytosol. 7,8-Diaminononanoate:carbon-dioxide cyclo-ligase (EC 6.3.3.3), encoded by pgi:PG_2053.
- S-Adenosyl-L-methionine + Malonyl-CoA <=> Malonyl-CoA methyl ester + S-Adenosyl-homocysteine in the cytosol. S-Adenosyl-L-Methionine:Malonyl-Coa O-Methyltransferase (EC 2.1.1.197), encoded by pgi:PG_1619.
- BIOT + ATP => Biotinyl-5-AMP + PPi in the cytosol. Biotin:CoA ligase (AMP-forming) (EC 6.2.1.11, 6.3.4.10, 6.3.4.11), encoded by pgi:PG_1601.
- Apo-[carboxylase] + Biotinyl-5-AMP <=> Holo-[carboxylase] + AMP + 2 H+ in the cytosol. Biotinyl-5'-AMP:apo-[carboxylase] ligase (AMP-forming) (EC 6.3.4.10, 6.3.4.11, 6.3.4.15), encoded by pgi:PG_1601.
- O-[S-(6-methoxycarbonylhexanoyl)pantetheine-4'-phosphoryl]-L-serine(1-) residue + H2O <=> 7-Hydroxy-7-oxoheptanoyl-[acyl-carrier protein] + Methanol in the cytosol. Pimelyl-[Acyl-Carrier Protein] Methyl Ester Hydrolase (EC 3.1.1.85), encoded by pgn:PGN_0468.

Genes: pgi:PG_1195, pgi:PG_1780, pgi:PG_1619, pgi:PG_2053, pgi:PG_1601, pgn:PGN_0468, pgi:PG_2080

Subsystem: Biotin metabolism